One subsystem of Pseudomonas_aeruginosa_F9670_SEED_model (liaochen1988/Source_code_for_Pseudomonas_Metabolomics_Paper), a genome-scale metabolic model of Pseudomonas aeruginosa: 19 reactions and 18 genes.
The model file names no subsystems; reactions are grouped by the subsystem or pathway that their identifiers have in BiGG, VMH, KEGG or MetaCyc, so a group may be only a fragment of its pathway.

1. (S)-3-Hydroxyhexadecanoyl-CoA:NAD+ oxidoreductase, EC 1.1.1.211, 1.1.1.35
   NAD + (S)-3-Hydroxyhexadecanoyl-CoA <=> NADH + H+ + 3-Oxopalmitoyl-CoA  (cytosol_0)
   Genes: (unknown gene and (fig|287.6615.peg.3680 or fig|287.6615.peg.2678 or fig|287.6615.peg.2032 or fig|287.6615.peg.6098 or fig|287.6615.peg.3794)) or (fig|287.6615.peg.2678 or fig|287.6615.peg.3680 or fig|287.6615.peg.3794 or fig|287.6615.peg.6098 or fig|287.6615.peg.2032)

2. myristoyl-CoA:acetylCoA C-myristoyltransferase, EC 2.3.1.155, 2.3.1.16
   Acetyl-CoA + Myristoyl-CoA <=> CoA + 3-Oxopalmitoyl-CoA  (cytosol_0)
   Genes: fig|287.6615.peg.3681 or fig|287.6615.peg.1079 or fig|287.6615.peg.1565 or fig|287.6615.peg.2679 or fig|287.6615.peg.2033 or fig|287.6615.peg.5641

3. Hexanoyl-CoA:acetyl-CoA C-acyltransferase, EC 2.3.1.16
   Acetyl-CoA + Hexanoyl-CoA <=> CoA + 3-Oxooctanoyl-CoA  (cytosol_0)
   Genes: fig|287.6615.peg.1079 or fig|287.6615.peg.1565 or fig|287.6615.peg.3681 or fig|287.6615.peg.2033 or fig|287.6615.peg.5641 or fig|287.6615.peg.2679

4. (S)-Hydroxyoctanoyl-CoA:NAD+ oxidoreductase, EC 1.1.1.211, 1.1.1.35
   NAD + (S)-Hydroxyoctanoyl-CoA <=> NADH + H+ + 3-Oxooctanoyl-CoA  (cytosol_0)
   Genes: ((fig|287.6615.peg.3680 or fig|287.6615.peg.2678 or fig|287.6615.peg.2032 or fig|287.6615.peg.3794 or fig|287.6615.peg.6098) and unknown gene) or (fig|287.6615.peg.2678 or fig|287.6615.peg.3680 or fig|287.6615.peg.3794 or fig|287.6615.peg.6098 or fig|287.6615.peg.2032)

5. (S)-Hydroxydecanoyl-CoA hydro-lyase, EC 4.2.1.17, 4.2.1.74
   (S)-Hydroxydecanoyl-CoA <=> H2O + (2E)-Decenoyl-CoA  (cytosol_0)
   Genes: fig|287.6615.peg.2216 or fig|287.6615.peg.6098 or fig|287.6615.peg.4447 or fig|287.6615.peg.5021 or fig|287.6615.peg.3680 or fig|287.6615.peg.1595 or fig|287.6615.peg.2298 or fig|287.6615.peg.2032

6. (S)-3-Hydroxydodecanoyl-CoA hydro-lyase, EC 4.2.1.17, 4.2.1.74
   (S)-3-Hydroxydodecanoyl-CoA <=> H2O + (2E)-Dodecenoyl-CoA  (cytosol_0)
   Genes: fig|287.6615.peg.4447 or fig|287.6615.peg.5021 or fig|287.6615.peg.2216 or fig|287.6615.peg.6098 or fig|287.6615.peg.2032 or fig|287.6615.peg.2298 or fig|287.6615.peg.1595 or fig|287.6615.peg.3680

7. (S)-3-Hydroxytetradecanoyl-CoA:NAD+ oxidoreductase, EC 1.1.1.211, 1.1.1.35
   NAD + (S)-3-Hydroxytetradecanoyl-CoA <=> NADH + H+ + 3-Oxotetradecanoyl-CoA  (cytosol_0)
   Genes: (unknown gene and (fig|287.6615.peg.2032 or fig|287.6615.peg.6098 or fig|287.6615.peg.3794 or fig|287.6615.peg.3680 or fig|287.6615.peg.2678)) or (fig|287.6615.peg.2032 or fig|287.6615.peg.3794 or fig|287.6615.peg.6098 or fig|287.6615.peg.3680 or fig|287.6615.peg.2678)

8. Lauroyl-CoA:acetyl-CoA C-acyltransferase, EC 2.3.1.16
   Acetyl-CoA + Lauroyl-CoA <=> CoA + 3-Oxotetradecanoyl-CoA  (cytosol_0)
   Genes: fig|287.6615.peg.1565 or fig|287.6615.peg.1079 or fig|287.6615.peg.3681 or fig|287.6615.peg.5641 or fig|287.6615.peg.2033 or fig|287.6615.peg.2679

9. (S)-3-Hydroxyhexadecanoyl-CoA hydro-lyase, EC 4.2.1.17, 4.2.1.74
   (S)-3-Hydroxyhexadecanoyl-CoA <=> H2O + (2E)-Hexadecenoyl-CoA  (cytosol_0)
   Genes: fig|287.6615.peg.1595 or fig|287.6615.peg.2032 or fig|287.6615.peg.2298 or fig|287.6615.peg.3680 or fig|287.6615.peg.5021 or fig|287.6615.peg.4447 or fig|287.6615.peg.6098 or fig|287.6615.peg.2216

10. (S)-Hydroxydecanoyl-CoA:NAD+ oxidoreductase, EC 1.1.1.211, 1.1.1.35
   NAD + (S)-Hydroxydecanoyl-CoA <=> NADH + H+ + 3-Oxodecanoyl-CoA  (cytosol_0)
   Genes: ((fig|287.6615.peg.3794 or fig|287.6615.peg.6098 or fig|287.6615.peg.2032 or fig|287.6615.peg.2678 or fig|287.6615.peg.3680) and unknown gene) or (fig|287.6615.peg.6098 or fig|287.6615.peg.3794 or fig|287.6615.peg.2032 or fig|287.6615.peg.2678 or fig|287.6615.peg.3680)

11. Octanoyl-CoA:acetyl-CoA C-acyltransferase, EC 2.3.1.16
   Acetyl-CoA + Octanoyl-CoA <=> CoA + 3-Oxodecanoyl-CoA  (cytosol_0)
   Genes: fig|287.6615.peg.1079 or fig|287.6615.peg.1565 or fig|287.6615.peg.3681 or fig|287.6615.peg.5641 or fig|287.6615.peg.2033 or fig|287.6615.peg.2679

12. (S)-Hydroxyoctanoyl-CoA hydro-lyase, EC 4.2.1.17, 4.2.1.74
   (S)-Hydroxyoctanoyl-CoA <=> H2O + (2E)-Octenoyl-CoA  (cytosol_0)
   Genes: fig|287.6615.peg.6098 or fig|287.6615.peg.2216 or fig|287.6615.peg.4447 or fig|287.6615.peg.5021 or fig|287.6615.peg.2298 or fig|287.6615.peg.2032 or fig|287.6615.peg.1595 or fig|287.6615.peg.3680

13. Decanoyl-CoA:acetyl-CoA C-acyltransferase, EC 2.3.1.16
   Acetyl-CoA + Decanoyl-CoA <=> CoA + 3-Oxododecanoyl-CoA  (cytosol_0)
   Genes: fig|287.6615.peg.2679 or fig|287.6615.peg.2033 or fig|287.6615.peg.5641 or fig|287.6615.peg.3681 or fig|287.6615.peg.1079 or fig|287.6615.peg.1565

14. (S)-3-Hydroxydodecanoyl-CoA:NAD+ oxidoreductase, EC 1.1.1.211, 1.1.1.35
   NAD + (S)-3-Hydroxydodecanoyl-CoA <=> NADH + H+ + 3-Oxododecanoyl-CoA  (cytosol_0)
   Genes: ((fig|287.6615.peg.3680 or fig|287.6615.peg.2678 or fig|287.6615.peg.2032 or fig|287.6615.peg.3794 or fig|287.6615.peg.6098) and unknown gene) or (fig|287.6615.peg.2032 or fig|287.6615.peg.6098 or fig|287.6615.peg.3794 or fig|287.6615.peg.3680 or fig|287.6615.peg.2678)

15. (3S)-3-Hydroxyacyl-CoA:NAD+ oxidoreductase, EC 1.1.1.-, 1.1.1.211, 1.1.1.35
   NAD + (S)-3-Hydroxyacyl-CoA <=> NADH + H+ + 3-Oxoacyl-CoA  (cytosol_0)
   Genes: fig|287.6615.peg.2678 or fig|287.6615.peg.3680 or fig|287.6615.peg.6098 or fig|287.6615.peg.3794 or fig|287.6615.peg.2032

16. (S)-Hydroxyhexanoyl-CoA:NAD+ oxidoreductase, EC 1.1.1.211, 1.1.1.35
   NAD + (S)-Hydroxyhexanoyl-CoA <=> NADH + H+ + 3-Oxohexanoyl-CoA  (cytosol_0)
   Genes: (unknown gene and (fig|287.6615.peg.3794 or fig|287.6615.peg.6098 or fig|287.6615.peg.2032 or fig|287.6615.peg.2678 or fig|287.6615.peg.3680)) or (fig|287.6615.peg.3794 or fig|287.6615.peg.6098 or fig|287.6615.peg.2032 or fig|287.6615.peg.2678 or fig|287.6615.peg.3680)

17. butanoyl CoA acetyl CoA C butanoyltransferase, EC 2.3.1.16, 2.3.1.9
   Acetyl-CoA + Butyryl-CoA <=> CoA + 3-Oxohexanoyl-CoA  (cytosol_0)
   Genes: (fig|287.6615.peg.2033 or fig|287.6615.peg.5641 or fig|287.6615.peg.2679 or fig|287.6615.peg.3681 or fig|287.6615.peg.1565 or fig|287.6615.peg.1079) or (fig|287.6615.peg.1441 or fig|287.6615.peg.2679 or fig|287.6615.peg.1079 or fig|287.6615.peg.1565 or fig|287.6615.peg.3681 or fig|287.6615.peg.3386)

18. (S)-3-Hydroxytetradecanoyl-CoA hydro-lyase, EC 4.2.1.17, 4.2.1.74
   (S)-3-Hydroxytetradecanoyl-CoA <=> H2O + (2E)-Tetradecenoyl-CoA  (cytosol_0)
   Genes: fig|287.6615.peg.4447 or fig|287.6615.peg.5021 or fig|287.6615.peg.2216 or fig|287.6615.peg.6098 or fig|287.6615.peg.1595 or fig|287.6615.peg.2032 or fig|287.6615.peg.2298 or fig|287.6615.peg.3680

19. (S)-Hydroxyhexanoyl-CoA hydro-lyase, EC 4.2.1.-, 4.2.1.17, 4.2.1.74
   (S)-Hydroxyhexanoyl-CoA => H2O + (2E)-Hexenoyl-CoA  (cytosol_0)
   Genes: unknown gene

Subsystem: Fatty acid elongation